Cardiolipin Biosynthesis CL(11:0/19:0/i-22:0/25:0) (SMP0185469)

Organism: Homo sapiens
Category: Metabolite Pathway / Metabolic

Summary
Cardiolipin (CL) is an important component of the inner mitochondrial membrane where it constitutes about 20% of the total lipid composition. It is essential for the optimal function of numerous enzymes that are involved in mitochondrial energy metabolism (Wikipedia). Cardiolipin biosynthesis occurs mainly in the mitochondria, but there also exists an alternative synthesis route for CDP-diacylglycerol that takes place in the endoplasmic reticulum. This second route may supplement this pathway. All membrane-localized enzymes are coloured dark green in the image. First, dihydroxyacetone phosphate (or glycerone phosphate) from glycolysis is used by the cytosolic enzyme glycerol-3-phosphate dehydrogenase [NAD(+)] to synthesize sn-glycerol 3-phosphate. Second, the mitochondrial outer membrane enzyme glycerol-3-phosphate acyltransferase esterifies an acyl-group to the sn-1 position of sn-glycerol 3-phosphate to form 1-acyl-sn-glycerol 3-phosphate (lysophosphatidic acid or LPA). Third, the enzyme 1-acyl-sn-glycerol-3-phosphate acyltransferase converts LPA into phosphatidic acid (PA or 1,2-diacyl-sn-glycerol 3-phosphate) by esterifying an acyl-group to the sn-2 position of the glycerol backbone. PA is then transferred to the inner mitochondrial membrane to continue cardiolipin synthesis. Fourth, magnesium-dependent phosphatidate cytidylyltransferase catalyzes the conversion of PA into CDP-diacylglycerol. Fifth, CDP-diacylglycerol--glycerol-3-phosphate 3-phosphatidyltransferase synthesizes phosphatidylglycerophosphate (PGP). Sixth, phosphatidylglycerophosphatase and protein-tyrosine phosphatase dephosphorylates PGP to form phosphatidylglycerol (PG). Last, cardiolipin synthase catalyzes the synthesis of cardiolipin by transferring a phosphatidyl group from a second CDP-diacylglycerol to PG. It requires a divalent metal cation cofactor.

References
PMID 16678169, PMID 21173190, PMID 22409430, PMID 16460752, PMID 24549054, PMID 7772607, PMID 14702039, PMID 17974005